A KEGG organism pathway
Organism: Actinoplanes sichuanensis (Prokaryotes > Bacteria > Actinomycetota > Actinoplanes) (part 2 of 2)
Derived from the reference map by orthology, which does not show that the pathway is active here.

[Reaction sequence 15]
(6) New starting compound: Dimethylbenzimidazole => N1-(5-Phospho-alpha-D-ribosyl)-5,6-dimethylbenzimidazole. Nicotinate D-ribonucleotide + Dimethylbenzimidazole <=> Nicotinate + N1-(5-Phospho-alpha-D-ribosyl)-5,6-dimethylbenzimidazole + H+ (R04148, EC 2.4.2.21). Catalysed by nicotinate-nucleotide--dimethylbenzimidazole phosphoribosyltransferase: Q0Z83_077010.
(7) N1-(5-Phospho-alpha-D-ribosyl)-5,6-dimethylbenzimidazole => alpha-Ribazole. N1-(5-Phospho-alpha-D-ribosyl)-5,6-dimethylbenzimidazole + H2O <=> alpha-Ribazole + Orthophosphate (R04594, EC 3.1.3.73). Catalysed by ribonuclease H / adenosylcobalamin/alpha-ribazole phosphatase: Q0Z83_074380.
(8) Adenosine-GDP-cobinamide + alpha-Ribazole => Cobamide coenzyme. Cobamide coenzyme + GMP <=> Adenosine-GDP-cobinamide + alpha-Ribazole (R05223, EC 2.7.8.26). Catalysed by adenosylcobinamide-GDP ribazoletransferase: Q0Z83_073470.

[Reaction sequence 16 (genes listed for only part of it)]
(1) Sulfur-carrier protein => Adenylyl-[sulfur-carrier protein]. Reaction R07459. No gene is listed for this step.
(2) Adenylyl-[sulfur-carrier protein] => Thiocarboxy-[sulfur-carrier protein]. Reaction R07461. No gene is listed for this step.
(3) New starting compound: L-Tyrosine => Iminoglycine. L-Tyrosine + S-Adenosyl-L-methionine + Reduced acceptor <=> Iminoglycine + 4-Cresol + 5'-Deoxyadenosine + L-Methionine + Acceptor (R10246, EC 4.1.99.19). Catalysed by 2-iminoacetate synthase: hydG (Q0Z83_043080).
(4) 1-Deoxy-D-xylulose 5-phosphate + Iminoglycine + Thiocarboxy-[sulfur-carrier protein] => 2-[(2R,5Z)-2-Carboxy-4-methylthiazol-5(2H)-ylidene]ethyl phosphate. 1-Deoxy-D-xylulose 5-phosphate + Iminoglycine + Thiocarboxy-[sulfur-carrier protein] <=> 2-[(2R,5Z)-2-Carboxy-4-methylthiazol-5(2H)-ylidene]ethyl phosphate + Sulfur-carrier protein + 2 H2O (R10247, EC 2.8.1.10). Catalysed by thiazole synthase: Q0Z83_081590.
(5) 2-[(2R,5Z)-2-Carboxy-4-methylthiazol-5(2H)-ylidene]ethyl phosphate => 2-(2-Carboxy-4-methylthiazol-5-yl)ethyl phosphate. Reaction R09977. No gene is listed for this step.
(6) New starting compound: Aminoimidazole ribotide => 4-Amino-2-methyl-5-(phosphooxymethyl)pyrimidine. Aminoimidazole ribotide + S-Adenosyl-L-methionine <=> 4-Amino-2-methyl-5-(phosphooxymethyl)pyrimidine + 5'-Deoxyadenosine + L-Methionine + Formate + CO (R03472, EC 4.1.99.17). Catalysed by phosphomethylpyrimidine synthase: thiC (Q0Z83_081560).
(7) 4-Amino-2-methyl-5-(phosphooxymethyl)pyrimidine => 4-Amino-5-hydroxymethyl-2-methylpyrimidine diphosphate. ATP + 4-Amino-2-methyl-5-(phosphooxymethyl)pyrimidine <=> ADP + 4-Amino-5-hydroxymethyl-2-methylpyrimidine diphosphate (R04509, EC 2.7.4.7). Catalysed by hydroxymethylpyrimidine/phosphomethylpyrimidine kinase: thiD (Q0Z83_081570).
(8) 4-Amino-5-hydroxymethyl-2-methylpyrimidine diphosphate + 2-(2-Carboxy-4-methylthiazol-5-yl)ethyl phosphate => Thiamin monophosphate. 4-Amino-5-hydroxymethyl-2-methylpyrimidine diphosphate + 2-(2-Carboxy-4-methylthiazol-5-yl)ethyl phosphate <=> Thiamin monophosphate + Diphosphate + CO2 (R10712, EC 2.5.1.3). Catalysed by thiamine-phosphate pyrophosphorylase: Q0Z83_081580, thiE (Q0Z83_081620).
(9) Thiamin monophosphate => Thiamin diphosphate. ATP + Thiamin monophosphate <=> ADP + Thiamin diphosphate (R00617, EC 2.7.4.16). Catalysed by thiamine-monophosphate kinase: Q0Z83_099320.

[Reaction sequence 17]
(1) L-Glutamine => Carbamoyl phosphate. 2 ATP + L-Glutamine + HCO3- + H2O <=> 2 ADP + Orthophosphate + L-Glutamate + Carbamoyl phosphate (R00575, EC 6.3.5.5). Catalysed by carbamoyl-phosphate synthase large subunit: carB (Q0Z83_107800); carbamoyl-phosphate synthase small subunit: carA (Q0Z83_107790).
(2) Carbamoyl phosphate => N-Carbamoyl-L-aspartate. Carbamoyl phosphate + L-Aspartate <=> Orthophosphate + N-Carbamoyl-L-aspartate (R01397, EC 2.1.3.2). Catalysed by aspartate carbamoyltransferase catalytic subunit: Q0Z83_107770.
(3) N-Carbamoyl-L-aspartate => (S)-Dihydroorotate. (S)-Dihydroorotate + H2O <=> N-Carbamoyl-L-aspartate (R01993, EC 3.5.2.3). Catalysed by dihydroorotase: Q0Z83_107380, Q0Z83_107780.
(4) (S)-Dihydroorotate => Orotate. (S)-Dihydroorotate + Quinone <=> Orotate + Hydroquinone (R01868, EC 1.3.5.2). Catalysed by dihydroorotate dehydrogenase: Q0Z83_107810.
(5) Orotate + 5-Phospho-alpha-D-ribose 1-diphosphate => Orotidine 5'-phosphate. Orotidine 5'-phosphate + Diphosphate <=> Orotate + 5-Phospho-alpha-D-ribose 1-diphosphate (R01870, EC 2.4.2.10). Catalysed by orotate phosphoribosyltransferase: pyrE (Q0Z83_091270).
(6) Orotidine 5'-phosphate => UMP. Orotidine 5'-phosphate <=> UMP + CO2 (R00965, EC 4.1.1.23). Catalysed by orotidine-5'-phosphate decarboxylase: pyrF (Q0Z83_107830).

[Reaction sequence 18 (genes listed for only part of it)]
(1) L-Tryptophan => L-Formylkynurenine. L-Tryptophan + Oxygen <=> L-Formylkynurenine (R00678, EC 1.13.11.11). Catalysed by tryptophan 2,3-dioxygenase: Q0Z83_104060.
(2) L-Formylkynurenine => L-Kynurenine. Reaction R01959. No gene is listed for this step.
(3) L-Kynurenine => 3-Hydroxy-L-kynurenine. Reaction R01960. No gene is listed for this step.
(4) 3-Hydroxy-L-kynurenine => 3-Hydroxyanthranilate. 3-Hydroxy-L-kynurenine + H2O <=> 3-Hydroxyanthranilate + L-Alanine (R02668, EC 3.7.1.3). Catalysed by kynureninase: Q0Z83_104070.
(5) 3-Hydroxyanthranilate => 2-Amino-3-carboxymuconate semialdehyde. Reaction R02665. No gene is listed for this step.
(6) 2-Amino-3-carboxymuconate semialdehyde => Quinolinate. Quinolinate + H2O <=> 2-Amino-3-carboxymuconate semialdehyde (R04293). Non-enzymatic.
(7) Quinolinate => Nicotinate D-ribonucleotide. Reaction R03348 (nadC), as in step 3 of reaction sequence 5.
(8) Nicotinate D-ribonucleotide => Deamino-NAD+. Reaction R03005 (nadD), as in step 4 of reaction sequence 5.
(9) Deamino-NAD+ => NAD+. Reaction R00189 (nadE), as in step 5 of reaction sequence 5. Alternatively: Reaction R00257 (Q0Z83_074190), as in step 5 of reaction sequence 5.

[Reaction sequence 19 (genes listed for only part of it)]
(1) Chorismate <=> 4-Hydroxybenzoate. Reaction R01302. No gene is listed for this step.
(2) 4-Hydroxybenzoate + all-trans-Polyprenyl diphosphate => 4-Hydroxy-3-polyprenylbenzoate. all-trans-Polyprenyl diphosphate + 4-Hydroxybenzoate <=> 4-Hydroxy-3-polyprenylbenzoate + Diphosphate (R05000, EC 2.5.1.39). Catalysed by 4-hydroxybenzoate polyprenyltransferase: Q0Z83_086030.
(3) 4-Hydroxy-3-polyprenylbenzoate => 2-Polyprenylphenol. 2-Polyprenylphenol + CO2 <=> 4-Hydroxy-3-polyprenylbenzoate (R04985, EC 4.1.1.98). Catalysed by 4-hydroxy-3-polyprenylbenzoate decarboxylase: Q0Z83_086040; flavin prenyltransferase: Q0Z83_085980.
(4) 2-Polyprenylphenol => 2-Polyprenyl-6-hydroxyphenol. Reaction R08768. No gene is listed for this step.
(5) 2-Polyprenyl-6-hydroxyphenol => 2-Polyprenyl-6-methoxyphenol. 2-Polyprenyl-6-hydroxyphenol + S-Adenosyl-L-methionine <=> 2-Polyprenyl-6-methoxyphenol + S-Adenosyl-L-homocysteine (R08769, EC 2.1.1.222). Catalysed by 2-polyprenyl-6-hydroxyphenyl methylase / 3-demethylubiquinone-9 3-methyltransferase: Q0Z83_092060, Q0Z83_111550.
(6) 2-Polyprenyl-6-methoxyphenol => 2-Methoxy-6-all-trans-polyprenyl-1,4-benzoquinol. Reaction R12658. No gene is listed for this step.
(7) 2-Methoxy-6-all-trans-polyprenyl-1,4-benzoquinol => 5-Methoxy-2-methyl-3-(all-trans-polyprenyl)benzene-1,4-diol. S-Adenosyl-L-methionine + 2-Methoxy-6-all-trans-polyprenyl-1,4-benzoquinol <=> S-Adenosyl-L-homocysteine + 5-Methoxy-2-methyl-3-(all-trans-polyprenyl)benzene-1,4-diol (R09737, EC 2.1.1.201). Catalysed by demethylmenaquinone methyltransferase / 2-methoxy-6-polyprenyl-1,4-benzoquinol methylase: Q0Z83_085620.
(8) 5-Methoxy-2-methyl-3-(all-trans-polyprenyl)benzene-1,4-diol => 3-Demethylubiquinol. Reaction R12067. No gene is listed for this step.
(9) 3-Demethylubiquinol => Ubiquinol. S-Adenosyl-L-methionine + 3-Demethylubiquinol <=> S-Adenosyl-L-homocysteine + Ubiquinol (R12657, EC 2.1.1.64). Catalysed by 2-polyprenyl-6-hydroxyphenyl methylase / 3-demethylubiquinone-9 3-methyltransferase: Q0Z83_092060, Q0Z83_111550.

[Reaction sequence 20 (genes listed for only part of it)]
(1) GTP => (8S)-3',8-Cyclo-7,8-dihydroguanosine 5'-triphosphate. GTP + S-Adenosyl-L-methionine + Reduced acceptor <=> (8S)-3',8-Cyclo-7,8-dihydroguanosine 5'-triphosphate + 5'-Deoxyadenosine + L-Methionine + Acceptor (R09394, EC 4.1.99.22). Catalysed by GTP 3',8-cyclase: moaA (Q0Z83_088780).
(2) (8S)-3',8-Cyclo-7,8-dihydroguanosine 5'-triphosphate => Precursor Z. (8S)-3',8-Cyclo-7,8-dihydroguanosine 5'-triphosphate + H2O <=> Precursor Z + Diphosphate (R11372, EC 4.6.1.17). Catalysed by cyclic pyranopterin monophosphate synthase: moaC (Q0Z83_088640).
(3) Precursor Z => Molybdopterin. Precursor Z + 2 Thiocarboxy-[sulfur-carrier protein] <=> Molybdopterin + 2 Sulfur-carrier protein (R09395, EC 2.8.1.12). Catalysed by molybdopterin synthase catalytic subunit: Q0Z83_088670.
(4) Molybdopterin => Adenylated molybdopterin. Reaction R09726. No gene is listed for this step.
(5) Adenylated molybdopterin => Molybdoenzyme molybdenum cofactor. Adenylated molybdopterin + Molybdate <=> Molybdoenzyme molybdenum cofactor + AMP + H2O (R09735, EC 2.10.1.1). Catalysed by molybdopterin molybdotransferase: Q0Z83_017690, Q0Z83_029050, Q0Z83_088660, Q0Z83_094590.

[Reaction sequence 21 (genes listed for only part of it)]
(1) Tetrahydrofolate => 5,10-Methylenetetrahydrofolate. 5,10-Methylenetetrahydrofolate + Glycine + H2O <=> Tetrahydrofolate + L-Serine (R00945, EC 2.1.2.1). Catalysed by glycine hydroxymethyltransferase: Q0Z83_083580, Q0Z83_097890.
(2) 5,10-Methylenetetrahydrofolate <=> 5,10-Methenyltetrahydrofolate. 5,10-Methylenetetrahydrofolate + NADP+ <=> 5,10-Methenyltetrahydrofolate + NADPH (R01220, EC 1.5.1.5). Catalysed by methylenetetrahydrofolate dehydrogenase (NADP+) / methenyltetrahydrofolate cyclohydrolase: Q0Z83_101590.
(3) 5,10-Methenyltetrahydrofolate <=> 10-Formyltetrahydrofolate. 5,10-Methenyltetrahydrofolate + H2O <=> 10-Formyltetrahydrofolate + H+ (R01655, EC 3.5.4.9). Catalysed by methylenetetrahydrofolate dehydrogenase (NADP+) / methenyltetrahydrofolate cyclohydrolase: Q0Z83_101590.
(4) 10-Formyltetrahydrofolate => Tetrahydrofolate. Reaction R00943. No gene is listed for this step.

[Further reactions]
- Cobalt-sirohydrochlorin => Cobalt-factor III. Cobalt-sirohydrochlorin + S-Adenosyl-L-methionine <=> Cobalt-factor III + S-Adenosyl-L-homocysteine (R05808, EC 2.1.1.151). Catalysed by precorrin-2 C20-methyltransferase / precorrin-3B C17-methyltransferase: Q0Z83_103380.
- Cobalt-precorrin 4 => Cobalt-precorrin 5A. Cobalt-precorrin 4 + S-Adenosyl-L-methionine <=> Cobalt-precorrin 5A + S-Adenosyl-L-homocysteine (R05810, EC 2.1.1.271). Catalysed by precorrin-4/cobalt-precorrin-4 C11-methyltransferase: cobM.
- Cobalt-precorrin 6 => Cobalt-dihydro-precorrin 6. Cobalt-precorrin 6 + NADH + H+ <=> Cobalt-dihydro-precorrin 6 + NAD+ (R05812, EC 1.3.1.106). Catalysed by precorrin-6A/cobalt-precorrin-6A reductase: Q0Z83_102600.
- Cobalt-dihydro-precorrin 6 => Cobalt-precorrin 7. Cobalt-dihydro-precorrin 6 + S-Adenosyl-L-methionine <=> Cobalt-precorrin 7 + S-Adenosyl-L-homocysteine + CO2 (R07774, EC 2.1.1.196). Catalysed by precorrin-6B C5,15-methyltransferase / cobalt-precorrin-6B C5,C15-methyltransferase: Q0Z83_102620.
- Cobalt-precorrin 7 => Cobalt-precorrin 8. Cobalt-precorrin 7 + S-Adenosyl-L-methionine <=> Cobalt-precorrin 8 + S-Adenosyl-L-homocysteine (R07775, EC 2.1.1.289). Catalysed by precorrin-6B C5,15-methyltransferase / cobalt-precorrin-6B C5,C15-methyltransferase: Q0Z83_102620.
- Cobalt-precorrin 8 <=> Cobyrinate (R05814, EC 5.4.99.60). Catalysed by precorrin-8X/cobalt-precorrin-8 methylmutase: Q0Z83_103390.
- Cobyrinate => Cob(II)yrinate a,c diamide. Cobyrinate + 2 L-Glutamine + 2 ATP + 2 H2O <=> Cob(II)yrinate a,c diamide + 2 L-Glutamate + 2 ADP + 2 Orthophosphate (R05815, EC 6.3.5.11). Catalysed by cobyrinic acid a,c-diamide synthase: Q0Z83_004980.
- (1R,6R)-6-Hydroxy-2-succinylcyclohexa-2,4-diene-1-carboxylate => 2-Succinylbenzoate. 2-Succinylbenzoate + H2O <=> (1R,6R)-6-Hydroxy-2-succinylcyclohexa-2,4-diene-1-carboxylate (R04031, EC 4.2.1.113). Catalysed by o-succinylbenzoate synthase: menC (Q0Z83_061870).
- Malonyl-[acp] methyl ester => 3-Ketoglutaryl-[acp] methyl ester. Malonyl-[acp] methyl ester + Malonyl-[acyl-carrier protein] <=> 3-Ketoglutaryl-[acp] methyl ester + CO2 + Acyl-carrier protein (R10115, EC 2.3.1.179). Catalysed by 3-oxoacyl-[acyl-carrier-protein] synthase II: Q0Z83_074600.
- 3-Ketoglutaryl-[acp] methyl ester => 3-Hydroxyglutaryl-[acp] methyl ester. 3-Ketoglutaryl-[acp] methyl ester + NADPH + H+ <=> 3-Hydroxyglutaryl-[acp] methyl ester + NADP+ (R10116, EC 1.1.1.100). Catalysed by 3-oxoacyl-[acyl-carrier protein] reductase: Q0Z83_002650, scbB (Q0Z83_015210), Q0Z83_034380, Q0Z83_035800, fabG_2 (Q0Z83_059020), Q0Z83_065470, Q0Z83_070540, Q0Z83_083930, Q0Z83_094360, fabG_3 (Q0Z83_097480), Q0Z83_102270.
- Glutaryl-[acp] methyl ester => 3-Ketopimeloyl-[acp] methyl ester. Glutaryl-[acp] methyl ester + Malonyl-[acyl-carrier protein] <=> 3-Ketopimeloyl-[acp] methyl ester + CO2 + Acyl-carrier protein (R10119, EC 2.3.1.179). Catalysed by 3-oxoacyl-[acyl-carrier-protein] synthase II: Q0Z83_074600.
- 3-Ketopimeloyl-[acp] methyl ester => 3-Hydroxypimeloyl-[acp] methyl ester. 3-Ketopimeloyl-[acp] methyl ester + NADPH + H+ <=> 3-Hydroxypimeloyl-[acp] methyl ester + NADP+ (R10120, EC 1.1.1.100). Catalysed by 3-oxoacyl-[acyl-carrier protein] reductase: Q0Z83_002650, scbB, Q0Z83_034380, Q0Z83_035800, fabG_2, Q0Z83_065470, Q0Z83_070540, Q0Z83_083930, Q0Z83_094360, fabG_3, Q0Z83_102270.
- Demethylmenaquinol => Menaquinol. Demethylmenaquinol + S-Adenosyl-L-methionine <=> Menaquinol + S-Adenosyl-L-homocysteine (R09736, EC 2.1.1.163). Catalysed by demethylmenaquinone methyltransferase / 2-methoxy-6-polyprenyl-1,4-benzoquinol methylase: Q0Z83_085620.
- Glycine => Iminoglycine. Glycine + Oxygen <=> Iminoglycine + Hydrogen peroxide (R07463, EC 1.4.3.19). Catalysed by glycine oxidase: thiO (Q0Z83_081610).
- D-Fructose 6-phosphate => D-Mannose 6-phosphate. D-Mannose 6-phosphate <=> D-Fructose 6-phosphate (R00772, EC 5.3.1.8). Catalysed by mannose-6-phosphate isomerase: manA (Q0Z83_079430).
- D-Glucose 1-phosphate => UDP-glucose. UTP + D-Glucose 1-phosphate <=> Diphosphate + UDP-glucose (R00289, EC 2.7.7.9). Catalysed by UTP--glucose-1-phosphate uridylyltransferase: galU (Q0Z83_094580).
- UDP-glucose => UDP-glucuronate. UDP-glucose + H2O + 2 NAD+ <=> UDP-glucuronate + 2 NADH + 2 H+ (R00286, EC 1.1.1.22). Catalysed by UDPglucose 6-dehydrogenase: Q0Z83_057380.
- 2-Oxo-3-hydroxy-4-phosphobutanoate <=> O-Phospho-4-hydroxy-L-threonine. O-Phospho-4-hydroxy-L-threonine + 2-Oxoglutarate <=> 2-Oxo-3-hydroxy-4-phosphobutanoate + L-Glutamate (R05085, EC 2.6.1.52). Catalysed by phosphoserine aminotransferase: serC (Q0Z83_084280).
- Pyridoxine phosphate => Pyridoxal phosphate. Pyridoxine phosphate + Oxygen <=> Hydrogen peroxide + Pyridoxal phosphate (R00278, EC 1.4.3.5). Catalysed by pyridoxamine 5'-phosphate oxidase: pdxH (Q0Z83_084260).
- Thiamin monophosphate => Thiamine. Thiamin monophosphate + H2O <=> Thiamine + Orthophosphate (R02135, EC 3.1.3.1). Catalysed by alkaline phosphatase: Q0Z83_001800.
- (2S)-2-Phospholactate => (2S)-Lactyl-2-diphospho-5'-guanosine. (2S)-2-Phospholactate + GTP <=> (2S)-Lactyl-2-diphospho-5'-guanosine + Diphosphate (R09397, EC 2.7.7.68). Catalysed by 2-phospho-L-lactate/phosphoenolpyruvate guanylyltransferase: cofC (Q0Z83_099230).
- (2S)-Lactyl-2-diphospho-5'-guanosine + 7,8-Didemethyl-8-hydroxy-5-deazariboflavin => Coenzyme F420-0. 7,8-Didemethyl-8-hydroxy-5-deazariboflavin + (2S)-Lactyl-2-diphospho-5'-guanosine <=> Coenzyme F420-0 + GMP (R09398, EC 2.7.8.28). Catalysed by LPPG:FO 2-phospho-L-lactate transferase: cofD (Q0Z83_079580).
- (2R)-O-Phospho-3-sulfolactate => (2R)-3-Sulfolactate. (2R)-O-Phospho-3-sulfolactate + H2O <=> (2R)-3-Sulfolactate + Orthophosphate (R05789, EC 3.1.3.71). Catalysed by 2-phosphosulfolactate phosphatase: Q0Z83_017290.
- 3-Aminopropanal => beta-Alanine. 3-Aminopropanal + NAD+ + H2O <=> beta-Alanine + NADH + H+ (R00904, EC 1.2.1.3). Catalysed by aldehyde dehydrogenase (NAD+): Q0Z83_019450, Q0Z83_065000, Q0Z83_095180, Q0Z83_095930.
- 8-Amino-7-(carboxyamino)nonanoate => Dethiobiotin. 8-Amino-7-(carboxyamino)nonanoate + ATP <=> Dethiobiotin + ADP + Orthophosphate (R12934, EC 6.3.3.3). Catalysed by dethiobiotin synthetase: Q0Z83_102040.
- Fe-coproporphyrin III => Heme. Fe-coproporphyrin III + 2 S-Adenosyl-L-methionine <=> Heme + 2 CO2 + 2 5'-Deoxyadenosine + 2 L-Methionine (R12002, EC 1.3.98.6). Catalysed by AdoMet-dependent heme synthase: ahbD (Q0Z83_111560).
- L-Glutamate => gamma-L-Glutamyl-L-cysteine. ATP + L-Glutamate + L-Cysteine <=> ADP + Orthophosphate + gamma-L-Glutamyl-L-cysteine (R00894, EC 6.3.2.2). Catalysed by glutamate---cysteine ligase: egtA_1 (Q0Z83_062370), egtA_2 (Q0Z83_108330).
- D-Ribose 5-phosphate + D-Glyceraldehyde 3-phosphate + L-Glutamine => Pyridoxal phosphate. D-Ribose 5-phosphate + D-Glyceraldehyde 3-phosphate + L-Glutamine <=> Pyridoxal phosphate + L-Glutamate + 3 H2O + Orthophosphate (R10089, EC 4.3.3.6). Catalysed by pyridoxal 5'-phosphate synthase pdxS subunit: pdxS (Q0Z83_107040); pyridoxal 5'-phosphate synthase pdxT subunit: pdxT (Q0Z83_107050).
- Chorismate => 4-Amino-4-deoxychorismate. Chorismate + L-Glutamine <=> 4-Amino-4-deoxychorismate + L-Glutamate (R01716, EC 2.6.1.85). Catalysed by para-aminobenzoate synthetase component II: Q0Z83_087630; para-aminobenzoate synthetase component I: Q0Z83_020780.
- 4-Amino-4-deoxychorismate => 4-Aminobenzoate. 4-Amino-4-deoxychorismate <=> 4-Aminobenzoate + Pyruvate (R05553, EC 4.1.3.38). Catalysed by 4-amino-4-deoxychorismate lyase: Q0Z83_093150.
- Phylloquinone => Phylloquinol. Phylloquinone + NADH + H+ <=> Phylloquinol + NAD+ (R03816, EC 1.6.5.2). Catalysed by NAD(P)H dehydrogenase (quinone): Q0Z83_059710; NAD(P)H dehydrogenase (quinone): wrbA (Q0Z83_101810); NAD(P)H dehydrogenase (quinone): Q0Z83_008760, Q0Z83_044780, Q0Z83_058130.
- Heme => Heme O. Heme + H2O + trans,trans-Farnesyl diphosphate <=> Heme O + Diphosphate (R07411, EC 2.5.1.141). Catalysed by heme o synthase: Q0Z83_070820.
- Heme O => Heme A. Heme O + H2O + 2 Acceptor <=> Heme A + 2 Reduced acceptor (R07412, EC 1.17.99.9). Catalysed by heme a synthase: Q0Z83_070790.
- GTP => 7,8-Dihydroneopterin 3'-triphosphate. GTP + H2O <=> 7,8-Dihydroneopterin 3'-triphosphate + Formate (R00424, EC 3.5.4.16). Catalysed by GTP cyclohydrolase IA: folE_1, folE_2; GTP cyclohydrolase IB: folE2.
- 7,8-Dihydroneopterin 3'-triphosphate => 6-Pyruvoyltetrahydropterin. 7,8-Dihydroneopterin 3'-triphosphate <=> 6-Pyruvoyltetrahydropterin + Triphosphate (R04286, EC 4.2.3.12). Catalysed by 6-pyruvoyltetrahydropterin/6-carboxytetrahydropterin synthase: queD_1 (Q0Z83_089950), queD_2 (Q0Z83_111520).
- 4-Methyl-5-(2-phosphooxyethyl)thiazole + 4-Amino-5-hydroxymethyl-2-methylpyrimidine diphosphate => Thiamin monophosphate. 4-Amino-5-hydroxymethyl-2-methylpyrimidine diphosphate + 4-Methyl-5-(2-phosphooxyethyl)thiazole <=> Diphosphate + Thiamin monophosphate (R03223, EC 2.5.1.3). Catalysed by thiamine-phosphate pyrophosphorylase: Q0Z83_081580, thiE.
- Menaquinone => Menaquinol. Menaquinone + H+ + NADH <=> Menaquinol + NAD+ (R02964, EC 1.6.5.2). Catalysed by NAD(P)H dehydrogenase (quinone): Q0Z83_059710; NAD(P)H dehydrogenase (quinone): wrbA; NAD(P)H dehydrogenase (quinone): Q0Z83_008760, Q0Z83_044780, Q0Z83_058130.
- NAD+ => NADP+. ATP + NAD+ <=> ADP + NADP+ (R00104, EC 2.7.1.23). Catalysed by NAD+ kinase: Q0Z83_103830, Q0Z83_109020.
- Dihydrofolate <=> Folate. Dihydrofolate + NAD+ <=> Folate + NADH + H+ (R02235, EC 1.5.1.3). Catalysed by dihydrofolate reductase: Q0Z83_101830.
- Folate => Tetrahydrofolate. Tetrahydrofolate + 2 NAD+ <=> Folate + 2 NADH + 2 H+ (R00937, EC 1.5.1.3). Catalysed by dihydrofolate reductase: Q0Z83_101830.
- Tetrahydrofolate <=> THF-L-glutamate. ATP + Tetrahydrofolate + L-Glutamate <=> ADP + Orthophosphate + THF-L-glutamate (R00942, EC 6.3.2.17). Catalysed by dihydrofolate synthase / folylpolyglutamate synthase: Q0Z83_076450.
- Folate => Tetrahydrofolate. Tetrahydrofolate + 2 NADP+ <=> Folate + 2 NADPH + 2 H+ (R00940, EC 1.5.1.3). Catalysed by dihydrofolate reductase: Q0Z83_101830.
- Dihydrofolate <=> Folate. Dihydrofolate + NADP+ <=> Folate + NADPH + H+ (R02236, EC 1.5.1.3). Catalysed by dihydrofolate reductase: Q0Z83_101830.
- 4-Amino-5-hydroxymethyl-2-methylpyrimidine => 4-Amino-2-methyl-5-(phosphooxymethyl)pyrimidine. ATP + 4-Amino-5-hydroxymethyl-2-methylpyrimidine <=> ADP + 4-Amino-2-methyl-5-(phosphooxymethyl)pyrimidine (R03471, EC 2.7.1.49). Catalysed by hydroxymethylpyrimidine/phosphomethylpyrimidine kinase: thiD.
- Enzyme N6-(dihydrolipoyl)lysine <=> Enzyme N6-(lipoyl)lysine. Enzyme N6-(dihydrolipoyl)lysine + NAD+ <=> Enzyme N6-(lipoyl)lysine + NADH + H+ (R07618, EC 1.8.1.4). Catalysed by dihydrolipoyl dehydrogenase: lpdA (Q0Z83_073510).
- Pyridoxal <=> Pyridoxal phosphate. ATP + Pyridoxal <=> ADP + Pyridoxal phosphate (R00174, EC 2.7.1.35). Catalysed by pyridoxine kinase: pdxY (Q0Z83_001010).
- L-Methionine => S-Adenosyl-L-methionine. Orthophosphate + Diphosphate + S-Adenosyl-L-methionine <=> ATP + L-Methionine + H2O (R00177, EC 2.5.1.6). Catalysed by S-adenosylmethionine synthetase: metK (Q0Z83_107890).
- Nicotinamide => Nicotinate. Nicotinamide + H2O <=> Nicotinate + Ammonia (R01268, EC 3.5.1.19). Catalysed by nicotinamidase/pyrazinamidase: Q0Z83_078620.
- Nicotinate => Nicotinate D-ribonucleotide. Nicotinate D-ribonucleotide + Diphosphate + ADP + Orthophosphate <=> Nicotinate + 5-Phospho-alpha-D-ribose 1-diphosphate + ATP + H2O + H+ (R01724, EC 6.3.4.21). Catalysed by nicotinate phosphoribosyltransferase: Q0Z83_078610.
- Cob(I)alamin => Cobamide coenzyme. ATP + Cob(I)alamin <=> Triphosphate + Cobamide coenzyme (R01492, EC 2.5.1.17). Catalysed by cob(I)alamin adenosyltransferase: Q0Z83_098050; cob(I)alamin adenosyltransferase: cobO.
- Pyridoxine <=> Pyridoxine phosphate. ATP + Pyridoxine <=> ADP + Pyridoxine phosphate (R01909, EC 2.7.1.35). Catalysed by pyridoxine kinase: pdxY.
- 3-(4-Hydroxyphenyl)pyruvate => Homogentisate. 3-(4-Hydroxyphenyl)pyruvate + Oxygen <=> Homogentisate + CO2 (R02521, EC 1.13.11.27). Catalysed by 4-hydroxyphenylpyruvate dioxygenase: hppD (Q0Z83_050900).
- L-Cysteine => [Enzyme]-S-sulfanylcysteine. [Enzyme]-cysteine + L-Cysteine <=> [Enzyme]-S-sulfanylcysteine + L-Alanine (R07460, EC 2.8.1.7). Catalysed by cysteine desulfurase: Q0Z83_073260, Q0Z83_098490.
- Reduced FMN => Dimethylbenzimidazole. Reduced FMN + Oxygen <=> Dimethylbenzimidazole + D-Erythrose 4-phosphate + H2O (R09083, EC 1.13.11.79). Catalysed by 5,6-dimethylbenzimidazole synthase: bluB (Q0Z83_062280).
- 7,8-Dihydrobiopterin => Tetrahydrobiopterin. Tetrahydrobiopterin + NADP+ <=> 7,8-Dihydrobiopterin + NADPH + H+ (R11765, EC 1.5.1.3). Catalysed by dihydrofolate reductase: Q0Z83_101830.
- THF-polyglutamate <=> THF-polyglutamate. ATP + THF-polyglutamate(n) + L-Glutamate <=> ADP + Orthophosphate + THF-polyglutamate(n+1) (R04241, EC 6.3.2.17). Catalysed by dihydrofolate synthase / folylpolyglutamate synthase: Q0Z83_076450.

This pathway is Biosynthesis of cofactors - Actinoplanes sichuanensis.
KEGG pathway asic01240

[Modules complete in this genome]
- Tetrahydrofolate biosynthesis, GTP => THF (M00126)
- Adenine ribonucleotide biosynthesis, IMP => ADP,ATP (M00049)
- Pyrimidine ribonucleotide biosynthesis, UMP => UDP/UTP,CDP/CTP (M00052)
- NAD biosynthesis, aspartate => quinolinate => NAD (M00115)
- Pantothenate biosynthesis, valine/L-aspartate => pantothenate (M00119)
- Coenzyme A biosynthesis, pantothenate => CoA (M00120)
- Heme biosynthesis, plants and bacteria, glutamate => heme (M00121)
- Biotin biosynthesis, pimeloyl-ACP/CoA => biotin (M00123)
- Siroheme biosynthesis, glutamyl-tRNA => siroheme (M00846)
- Lipoic acid biosynthesis, plants and bacteria, octanoyl-ACP => dihydrolipoyl-E2/H (M00881)
- Heme biosynthesis, bacteria, glutamyl-tRNA => coproporphyrin III => heme (M00926)
- Pyridoxal phosphate biosynthesis, R5P + glyceraldehyde-3P + glutamine => pyridoxal-P (M00916)
- Menaquinone biosynthesis, futalosine pathway (M00930)
